Cardiolipin Biosynthesis CL(18:4(6Z,9Z,12Z,15Z)/18:0/20:5(5Z,8Z,11Z,14Z,17Z)/22:5(4Z,7Z,10Z,13Z,16Z)) (SMP0297678)

Organism: Mus musculus
Category: Metabolite Pathway / Metabolic

Summary
Cardiolipin (CL) is an important component of the inner mitochondrial membrane where it constitutes about 20% of the total lipid composition. It is essential for the optimal function of numerous enzymes that are involved in mitochondrial energy metabolism (Wikipedia). Cardiolipin biosynthesis occurs mainly in the mitochondria, but there also exists an alternative synthesis route for CDP-diacylglycerol that takes place in the endoplasmic reticulum. This second route may supplement this pathway. All membrane-localized enzymes are coloured dark green in the image. First, dihydroxyacetone phosphate (or glycerone phosphate) from glycolysis is used by the cytosolic enzyme glycerol-3-phosphate dehydrogenase [NAD(+)] to synthesize sn-glycerol 3-phosphate. Second, the mitochondrial outer membrane enzyme glycerol-3-phosphate acyltransferase esterifies an acyl-group to the sn-1 position of sn-glycerol 3-phosphate to form 1-acyl-sn-glycerol 3-phosphate (lysophosphatidic acid or LPA). Third, the enzyme 1-acyl-sn-glycerol-3-phosphate acyltransferase converts LPA into phosphatidic acid (PA or 1,2-diacyl-sn-glycerol 3-phosphate) by esterifying an acyl-group to the sn-2 position of the glycerol backbone. PA is then transferred to the inner mitochondrial membrane to continue cardiolipin synthesis. Fourth, magnesium-dependent phosphatidate cytidylyltransferase catalyzes the conversion of PA into CDP-diacylglycerol. Fifth, CDP-diacylglycerol--glycerol-3-phosphate 3-phosphatidyltransferase synthesizes phosphatidylglycerophosphate (PGP). Sixth, phosphatidylglycerophosphatase and protein-tyrosine phosphatase dephosphorylates PGP to form phosphatidylglycerol (PG). Last, cardiolipin synthase catalyzes the synthesis of cardiolipin by transferring a phosphatidyl group from a second CDP-diacylglycerol to PG. It requires a divalent metal cation cofactor.

References
PMID 3027100, PMID 3755721, PMID 3015943, PMID 1721057, PMID 16682971, PMID 16141072